Model Exported from COBRA Toolbox (emilpaulitz/PCM): Strigol biosynthesis
Organism: an organism or community that the file does not name
8 reactions and 4 genes.

reaction | equation | compartment | EC | gene rule | PMID
R10282: beta-carotene 9-cis-all-trans isomerase | beta-Carotene <-> 9-cis-beta-Carotene | chloroplast | 5.2.1.14 | At1g03055 | -
R10557: 9-cis-beta-carotene:O2 oxidoreductase (9',10'-cleaving) | O2, oxygen + 9-cis-beta-Carotene <-> 9-cis-10'-Apo-beta-carotenal + beta-Ionone | chloroplast | 1.13.11.68 | At2g44990 | -
R10558: 9-cis-10'-apo-beta-carotenal:O2 oxidoreductase (14,15-cleaving, carlactone-forming) | 2 O2, oxygen + 9-cis-10'-Apo-beta-carotenal <-> Carlactone + (2E,4E,6E)-7-Hydroxy-4-methylhepta-2,4,6-trienal | chloroplast | 1.13.11.69 | At4g32810 | -
R13560 | 3 O2, oxygen + 2 Carlactone <-> 2 H2O, water + 2 (11R)-Carlactonoic acid | chloroplast | 1.14.-.- | At2g26170 | -
R13563 | O2, oxygen + 2 (11R)-Carlactonoic acid <-> 2 H2O, water + 2 5-Deoxystrigol | chloroplast | 5.2.1.14 | At1g03055 | -
R08990 | O2, oxygen + 2 5-Deoxystrigol <-> 2 Strigol | chloroplast | 1.14.13.- | At1g03055 | -
Tr_strigol: Strigol transporter | Strigol [chloroplast] -> Strigol [cytosol] | several | - | - | -
Boundary reactions, chloroplast, leaves the system: (2E,4E,6E)-7-Hydroxy-4-methylhepta-2,4,6-trienal.